160.25 (emmamglass/PATHGENN): Folate biosynthesis
Organism: Treponema pallidum
5 reactions and 3 genes.
The model file names no subsystems; reactions are grouped by the subsystem or pathway that their identifiers have in BiGG, VMH, KEGG or MetaCyc, so a group may be only a fragment of its pathway.
Identifiers like wsu:WS2117 are KEGG genes, often of other species, which seem to stand in for this genome's matching genes.

1. Gtp 8,9-Hydrolase (rxn00302_c), EC 3.5.4.16
   H2O + GTP -> Formamidopyrimidine nucleoside triphosphate + H+  (cytosol)
   Genes: wsu:WS2117 or ped:ING2D1G_0962

2. Formamidopyrimidine Nucleoside Triphosphate Amidohydrolase (rxn03419_c), EC 3.5.4.16
   H2O + Formamidopyrimidine nucleoside triphosphate <-> Formate + 2,5-Diaminopyrimidine nucleoside triphosphate + H+  (cytosol)
   Genes: wsu:WS2117 or ped:ING2D1G_0962

3. 2,5-Diaminopyrimidine Nucleoside Triphosphate Mutase (rxn03421_c), EC 3.5.4.16
   2,5-Diaminopyrimidine nucleoside triphosphate <-> 2,5-Diamino-6-(5'-triphosphoryl-3',4'-trihydroxy-2'-oxopentyl)- amino-4-oxopyrimidine  (cytosol)
   Genes: wsu:WS2117 or ped:ING2D1G_0962

4. 2-Amino-4-Hydroxy-6-(Erythro-1,2,3-Trihydroxypropyl) Dihydropteridine Triphosphate Hydrolase (rxn03174_c), EC 3.5.4.16
   2,5-Diamino-6-(5'-triphosphoryl-3',4'-trihydroxy-2'-oxopentyl)- amino-4-oxopyrimidine -> 7,8-Dihydroneopterin 3'-triphosphate + H2O  (cytosol)
   Genes: wsu:WS2117 or ped:ING2D1G_0962

5. 7,8-dihydrofolate synthetase (rxn19488_c), EC 6.3.2.12, 6.3.2.17
   Dihydropteroate + ATP + L-Glutamate -> Dihydrofolate + ADP + Phosphate + H+  (cytosol)
   Genes: tpa:TP_0340